seed:Sialic Acid Metabolism/UDP N acetylglucosamine to N acetylneuraminate in Escherichia coli K-12
Subsystem of Escherichia coli str. K-12 substr. MG1655 merged with RP_model_1_1 (brsynth/rptools), a genome-scale metabolic model of Escherichia coli K-12. It holds 6 reactions and 6 genes.
The model file names no subsystems; reactions are grouped by the subsystem or pathway that their identifiers have in BiGG, VMH, KEGG or MetaCyc, so a group may be only a fragment of its pathway.

1. R8769B3B2, EC 2.6.1.16
   D-fructose 6-phosphate + L-glutamine => D-glucosamine 6-phosphate + L-glutamate  (cytoplasm)
   Genes: GLMS_ECOLI

2. RB731764F, EC 5.4.2.10
   D-glucosamine 6-phosphate <=> alpha-D-glucosamine 1-phosphate  (cytoplasm)
   Genes: GLMM_ECOLI

3. RC5858B43, EC 4.1.3.3
   N-acetylneuraminate => pyruvate + N-acetyl-D-mannosamine  (cytoplasm)
   Genes: NANA_ECOLI

4. REDB7BA55, EC 2.7.1.60
   N-acetyl-D-mannosamine + ATP => H(+) + N-acetyl-D-mannosamine 6-phosphate(2-) + ADP  (cytoplasm)
   Genes: NANK_ECOLI

5. R56E6D18A, EC 5.1.3.9
   N-acetyl-D-mannosamine 6-phosphate(2-) <=> N-acetyl-D-glucosamine 6-phosphate  (cytoplasm)
   Genes: NANE_ECOLI

6. RE61E8AA5, EC 5.1.3.14
   UDP-N-acetyl-alpha-D-glucosamine <=> UDP-N-acetyl-D-mannosamine  (cytoplasm)
   Genes: WECB_ECOLI

Genes: NANE_ECOLI, GLMS_ECOLI, GLMM_ECOLI, NANA_ECOLI, WECB_ECOLI, NANK_ECOLI